A KEGG organism pathway
Organism: Phocoenobacter skyensis (Prokaryotes > Bacteria > other Gammaproteobacteria > Phocoenobacter) (part 5 of 5)
Projected from a reference pathway through KEGG orthologs, so not all of it need apply to this organism.

Further reactions
Nicotinate D-ribonucleotide <=> Nicotinate. Nicotinate D-ribonucleotide + Diphosphate + ADP + Orthophosphate <=> Nicotinate + 5-Phospho-alpha-D-ribose 1-diphosphate + ATP + H2O + H+ (R01724, EC 6.3.4.21). Catalysed by nicotinate phosphoribosyltransferase: A6B44_03590.
Nicotinate D-ribonucleotide <=> Deamino-NAD+. Deamino-NAD+ + H2O <=> AMP + Nicotinate D-ribonucleotide (R03004, EC 3.6.1.22, 3.6.1.9). Catalysed by NAD+ diphosphatase: A6B44_08300; nucleoside triphosphate diphosphatase: A6B44_04490.
Nicotinate D-ribonucleotide <=> Nicotinate D-ribonucleoside. Nicotinate D-ribonucleotide + H2O <=> Nicotinate D-ribonucleoside + Orthophosphate (R03346, EC 3.1.3.5). Catalysed by 5'/3'-nucleotidase: A6B44_08490; 5'-nucleotidase / UDP-sugar diphosphatase: ushA.
Nicotinate D-ribonucleoside <=> Nicotinate. Nicotinate D-ribonucleoside + Orthophosphate <=> Nicotinate + alpha-D-Ribose 1-phosphate + H+ (R02295, EC 2.4.2.1). Catalysed by purine-nucleoside phosphorylase: A6B44_07065.
NAD+ <=> Nicotinamide. NAD+ + Histone N6-acetyl-L-lysine + H2O <=> Nicotinamide + Histone-L-lysine + O-Acetyl-ADP-ribose + H+ (R10633, EC 2.3.1.286). Catalysed by NAD-dependent protein deacetylase/lipoamidase: A6B44_04130.
NAD+ <=> Nicotinamide. NAD+ + Protein N6-acetyl-L-lysine + H2O <=> Nicotinamide + Protein lysine + O-Acetyl-ADP-ribose + H+ (R10634, EC 2.3.1.286). Catalysed by NAD-dependent protein deacetylase/lipoamidase: A6B44_04130.
NAD+ <=> NADP+. NADPH + NAD+ + H+ <=> NADP+ + NADH + H+ (R13176, EC 7.1.1.1). Catalysed by proton-translocating NAD(P)+ transhydrogenase subunit alpha: A6B44_03885; proton-translocating NAD(P)+ transhydrogenase subunit beta: A6B44_03880.
dGDP <=> dGTP. dGTP + Pyruvate <=> dGDP + Phosphoenolpyruvate (R01858, EC 2.7.1.40). Catalysed by pyruvate kinase: A6B44_01545.
dGDP <=> dGMP. ATP + dGMP <=> ADP + dGDP (R02090, EC 2.7.4.8). Catalysed by guanylate kinase: A6B44_01510.
dCDP <=> dCMP. ATP + dCMP <=> ADP + dCDP (R01665, EC 2.7.4.25). Catalysed by CMP/dCMP kinase: A6B44_05880.
L-Alanine <=> Pyruvate. L-Alanine + NAD+ + H2O <=> Pyruvate + Ammonia + NADH + H+ (R00396, EC 1.4.1.1). Catalysed by alanine dehydrogenase: A6B44_09730.
L-Alanine <=> D-Alanine (R00401, EC 5.1.1.1). Catalysed by alanine racemase: A6B44_02605.
Indole <=> L-Tryptophan. L-Tryptophan + H2O <=> Indole + Pyruvate + Ammonia (R00673, EC 4.1.99.1). Catalysed by tryptophanase: A6B44_03335.
Pyridoxal phosphate <=> Pyridoxamine phosphate. Pyridoxamine phosphate + H2O + Oxygen <=> Pyridoxal phosphate + Ammonia + Hydrogen peroxide (R00277, EC 1.4.3.5). Catalysed by pyridoxamine 5'-phosphate oxidase: A6B44_06935.
Pyridoxamine phosphate <=> Pyridoxamine. ATP + Pyridoxamine <=> ADP + Pyridoxamine phosphate (R02493, EC 2.7.1.35). Catalysed by pyridoxine kinase: A6B44_00570.
D-Gluconic acid <=> D-Glucono-1,5-lactone. D-Glucono-1,5-lactone + H2O <=> D-Gluconic acid (R01519, EC 3.1.1.17). Catalysed by gluconolactonase: A6B44_10515.
O-Phospho-L-serine <=> L-Cysteine. O-Phospho-L-serine + Hydrogen sulfide <=> L-Cysteine + Orthophosphate (R07274, EC 2.5.1.47). Catalysed by cysteine synthase: A6B44_08250.
Thiamine <=> Thiamin monophosphate. ATP + Thiamine <=> ADP + Thiamin monophosphate (R02134, EC 2.7.1.89). Catalysed by thiamine kinase: A6B44_06485.
Thymidine <=> dTMP. ATP + Thymidine <=> ADP + dTMP (R01567, EC 2.7.1.21). Catalysed by thymidine kinase: A6B44_04690.
dTTP <=> dTMP. dTTP + H2O <=> dTMP + Diphosphate (R11323, EC 3.6.1.9). Catalysed by nucleoside triphosphate diphosphatase: A6B44_04490.
Thymidine <=> dTMP. dTMP + H2O <=> Thymidine + Orthophosphate (R01569, EC 3.1.3.5, 3.1.3.-). Catalysed by 5'/3'-nucleotidase: A6B44_08490; pyrimidine 5'-nucleotidase: A6B44_06260; 5'-nucleotidase / UDP-sugar diphosphatase: ushA.
7,8-Diaminononanoate <=> 8-Amino-7-(carboxyamino)nonanoate. 7,8-Diaminononanoate + CO2 <=> 8-Amino-7-(carboxyamino)nonanoate (R12933, EC 6.3.3.3). Catalysed by dethiobiotin synthetase: A6B44_02585.
Biotin <=> Biotinyl-5'-AMP. ATP + Biotin <=> Diphosphate + Biotinyl-5'-AMP (R01074, EC 6.3.4.15). Catalysed by BirA family transcriptional regulator, biotin operon repressor / biotin---[acetyl-CoA-carboxylase] ligase: A6B44_01065.
Biotinyl-5'-AMP <=> Holo-[carboxylase]. Biotinyl-5'-AMP + Apo-[carboxylase] <=> AMP + Holo-[carboxylase] (R05145, EC 6.3.4.15). Catalysed by BirA family transcriptional regulator, biotin operon repressor / biotin---[acetyl-CoA-carboxylase] ligase: A6B44_01065.
HCO3- <=> CO2. HCO3- + H+ <=> CO2 + H2O (R10092, EC 4.2.1.1). Catalysed by carbonic anhydrase: A6B44_03725.
Maltose <=> D-Glucose. Amylose + n D-Glucose <=> n Maltose (R05196, EC 2.4.1.25). Catalysed by 4-alpha-glucanotransferase: A6B44_02405.
Tetrahydrobiopterin <=> 7,8-Dihydrobiopterin. Tetrahydrobiopterin + NADP+ <=> 7,8-Dihydrobiopterin + NADPH + H+ (R11765, EC 1.5.1.3). Catalysed by dihydrofolate reductase: A6B44_03195.
N-Acetylneuraminate <=> N-Acetyl-D-mannosamine. N-Acetylneuraminate <=> N-Acetyl-D-mannosamine + Pyruvate (R01811, EC 4.1.3.3). Catalysed by N-acetylneuraminate lyase: A6B44_00945.
Reduced FMN <=> Prenylated FMNH2. Dimethylallyl phosphate + Reduced FMN <=> Prenylated FMNH2 + Orthophosphate (R11225, EC 2.5.1.129). Catalysed by flavin prenyltransferase: A6B44_06830.
Trimethylamine <=> Trimethylamine N-oxide. Trimethylamine + 2 Ferricytochrome c + H2O <=> Trimethylamine N-oxide + 2 Ferrocytochrome c + 2 H+ (R02560, EC 1.7.2.3). Catalysed by trimethylamine-N-oxide reductase (cytochrome c): A6B44_05530.
Molybdoenzyme molybdenum cofactor <=> Guanylyl molybdenum cofactor. Molybdoenzyme molybdenum cofactor + GTP <=> Guanylyl molybdenum cofactor + Diphosphate (R11581, EC 2.7.7.77). Catalysed by molybdenum cofactor guanylyltransferase: A6B44_05560.
Propanoate <=> Propanoyl phosphate. ATP + Propanoate <=> ADP + Propanoyl phosphate (R01353, EC 2.7.2.1). Catalysed by acetate kinase: A6B44_04800.
D-Galactosamine 6-phosphate <=> D-Tagatose 6-phosphate. D-Galactosamine 6-phosphate + H2O <=> D-Tagatose 6-phosphate + Ammonia (R08365, EC 3.5.99.-). Catalysed by D-galactosamine 6-phosphate deaminase/isomerase: A6B44_09990.
D-Tagatose 6-phosphate <=> D-Tagatose 1,6-bisphosphate. D-Tagatose 6-phosphate + ATP <=> D-Tagatose 1,6-bisphosphate + ADP (R03236, EC 2.7.1.11). Catalysed by 6-phosphofructokinase 1: A6B44_05825.
D-Tagatose 1,6-bisphosphate <=> D-Glyceraldehyde 3-phosphate. D-Tagatose 1,6-bisphosphate <=> Glycerone phosphate + D-Glyceraldehyde 3-phosphate (R01069, EC 4.1.2.40). Catalysed by D-tagatose-1,6-bisphosphate aldolase subunit GatZ/KbaZ: A6B44_09995.
D-Tagatose 6-phosphate <=> D-Tagatose 1,6-bisphosphate. CTP + D-Tagatose 6-phosphate <=> CDP + D-Tagatose 1,6-bisphosphate (R03237, EC 2.7.1.11). Catalysed by 6-phosphofructokinase 1: A6B44_05825.
D-Tagatose 6-phosphate <=> D-Tagatose 1,6-bisphosphate. UTP + D-Tagatose 6-phosphate <=> UDP + D-Tagatose 1,6-bisphosphate (R03238, EC 2.7.1.11). Catalysed by 6-phosphofructokinase 1: A6B44_05825.
D-Tagatose 6-phosphate <=> D-Tagatose 1,6-bisphosphate. ITP + D-Tagatose 6-phosphate <=> IDP + D-Tagatose 1,6-bisphosphate (R03239, EC 2.7.1.11). Catalysed by 6-phosphofructokinase 1: A6B44_05825.
myo-Inositol 4-phosphate <=> myo-Inositol. myo-Inositol 4-phosphate + H2O <=> myo-Inositol + Orthophosphate (R01186, EC 3.1.3.25). Catalysed by myo-inositol-1(or 4)-monophosphatase: A6B44_10255.
Glycerone <=> Glycerone phosphate. Phosphoenolpyruvate + Glycerone <=> Pyruvate + Glycerone phosphate (R01012, EC 2.7.1.121). Catalysed by phosphoenolpyruvate---glycerone phosphotransferase subunit DhaM: A6B44_01650.
4-Aminobutyraldehyde <=> 4-Aminobutanoate. 4-Aminobutyraldehyde + NADP+ + H2O <=> 4-Aminobutanoate + NADPH + H+ (R01986, EC 1.2.1.3). Catalysed by aldehyde dehydrogenase (NAD+): A6B44_04695.
4-Aminobutyraldehyde <=> 4-Aminobutanoate. 4-Aminobutyraldehyde + NAD+ + H2O <=> 4-Aminobutanoate + NADH + H+ (R02549, EC 1.2.1.3). Catalysed by aldehyde dehydrogenase (NAD+): A6B44_04695.
Carboxyspermidine <=> Spermidine. Carboxyspermidine <=> Spermidine + CO2 (R09081, EC 4.1.1.96). Catalysed by carboxynorspermidine decarboxylase: A6B44_03430.
L-Glutamate 5-semialdehyde <=> L-Glutamate. L-Glutamate 5-semialdehyde + NAD+ + H2O <=> L-Glutamate + NADH + H+ (R00245, EC 1.2.1.88). Catalysed by RHH-type transcriptional regulator, proline utilization regulon repressor / proline dehydrogenase / delta 1-pyrroline-5-carboxylate dehydrogenase: A6B44_10330.
3'-Phosphoadenylyl sulfate <=> Adenylyl sulfate. 3'-Phosphoadenylyl sulfate + H2O <=> Adenylyl sulfate + Orthophosphate (R00508, EC 3.1.3.7). Catalysed by 3'(2'), 5'-bisphosphate nucleotidase: A6B44_02185.
Lactose <=> alpha-D-Glucose + D-Galactose. Lactose + H2O <=> alpha-D-Glucose + D-Galactose (R01678, EC 3.2.1.23). Catalysed by beta-galactosidase: A6B44_00370.
sn-Glycerol 3-phosphate <=> Glycerone phosphate. sn-Glycerol 3-phosphate + NAD+ <=> Glycerone phosphate + NADH + H+ (R00842, EC 1.1.1.94). Catalysed by glycerol-3-phosphate dehydrogenase (NAD(P)+): A6B44_08640.
sn-Glycerol 3-phosphate <=> Glycerone phosphate. sn-Glycerol 3-phosphate + NADP+ <=> Glycerone phosphate + NADPH + H+ (R00844, EC 1.1.1.94). Catalysed by glycerol-3-phosphate dehydrogenase (NAD(P)+): A6B44_08640.
1,2-Diacyl-sn-glycerol <=> Phosphatidate. ATP + 1,2-Diacyl-sn-glycerol <=> ADP + Phosphatidate (R02240, EC 2.7.1.107). Catalysed by diacylglycerol kinase (ATP): A6B44_10360.
N-Acetyl-D-glucosamine 6-phosphate <=> D-Glucosamine 6-phosphate. N-Acetyl-D-glucosamine 6-phosphate + H2O <=> D-Glucosamine 6-phosphate + Acetate (R02059, EC 3.5.1.25). Catalysed by N-acetylglucosamine-6-phosphate deacetylase: A6B44_09965.
N-Acetyl-D-glucosamine 6-phosphate <=> N-Acetyl-D-mannosamine 6-phosphate (R02087, EC 5.1.3.9). Catalysed by N-acylglucosamine-6-phosphate 2-epimerase: A6B44_00955.
N-Acetyl-D-glucosamine 6-phosphate <=> N-Acetylmuramic acid 6-phosphate. (R)-Lactate + N-Acetyl-D-glucosamine 6-phosphate <=> N-Acetylmuramic acid 6-phosphate + H2O (R08555, EC 4.2.1.126). Catalysed by N-acetylmuramic acid 6-phosphate etherase: A6B44_04350.
CDP-diacylglycerol <=> Phosphatidylglycerophosphate. CDP-diacylglycerol + sn-Glycerol 3-phosphate <=> CMP + Phosphatidylglycerophosphate (R01801, EC 2.7.8.5). Catalysed by CDP-diacylglycerol---glycerol-3-phosphate 3-phosphatidyltransferase: A6B44_00455.
Phosphatidylglycerophosphate <=> Phosphatidylglycerol. Phosphatidylglycerophosphate + H2O <=> Phosphatidylglycerol + Orthophosphate (R02029, EC 3.1.3.27). Catalysed by phosphatidylglycerophosphatase A: A6B44_08035.
D-Glucose 6-phosphate <=> D-Fructose 6-phosphate (R00771, EC 5.3.1.9). Catalysed by glucose-6-phosphate isomerase: A6B44_07830.
Lactosylceramide <=> Glucosylceramide. Lactosylceramide + H2O <=> Glucosylceramide + D-Galactose (R03355, EC 3.2.1.23). Catalysed by beta-galactosidase: A6B44_00370.
Cys-Gly <=> Glycine + L-Cysteine. Cys-Gly + H2O <=> L-Cysteine + Glycine (R00899, EC 3.4.11.1, 3.4.11.2, 3.4.11.23, 3.4.13.-). Catalysed by leucyl aminopeptidase: A6B44_06535; aminopeptidase N: A6B44_00450; dipeptidase D: A6B44_02415; PepB aminopeptidase: A6B44_05785.
Glutathione <=> R-S-Glutathione. RX + Glutathione <=> Halide + R-S-Glutathione (R03522, EC 2.5.1.18). Catalysed by glutathione S-transferase: A6B44_04720, A6B44_10170.
R-S-Cysteinylglycine <=> S-Substituted L-cysteine. R-S-Cysteinylglycine + H2O <=> S-Substituted L-cysteine + Glycine (R04951, EC 3.4.11.1, 3.4.11.2, 3.4.11.23, 3.4.13.-). Catalysed by leucyl aminopeptidase: A6B44_06535; aminopeptidase N: A6B44_00450; dipeptidase D: A6B44_02415; PepB aminopeptidase: A6B44_05785.
Glutathione disulfide <=> Glutathione. 2 Glutathione + NADP+ <=> Glutathione disulfide + NADPH + H+ (R00115, EC 1.8.1.7). Catalysed by glutathione reductase (NADPH): A6B44_00560.
Glutathione disulfide <=> Glutathione. 2 Glutathione + ROOH <=> Glutathione disulfide + H2O + ROH (R12578, EC 1.11.1.27). Catalysed by glutathione-dependent peroxiredoxin: A6B44_10310.
Pyridoxal <=> Pyridoxal phosphate. Pyridoxal phosphate + H2O <=> Pyridoxal + Orthophosphate (R00173, EC 3.1.3.74). Catalysed by pyridoxal phosphatase: A6B44_06300; sugar-phosphatase / pyridoxal phosphatase: A6B44_07810.
4-Hydroxy-2-oxoglutarate <=> Glyoxylate. 4-Hydroxy-2-oxoglutarate <=> Pyruvate + Glyoxylate (R00470, EC 4.1.3.42). Catalysed by 2-dehydro-3-deoxyphosphogluconate aldolase / (4S)-4-hydroxy-2-oxoglutarate aldolase: A6B44_00550.
L-Asparagine <=> L-Aspartate. L-Asparagine + H2O <=> L-Aspartate + Ammonia (R00485, EC 3.5.1.1). Catalysed by L-asparaginase: A6B44_03865.
L-Asparagine <=> L-Aspartate. ATP + L-Aspartate + L-Glutamine + H2O <=> AMP + Diphosphate + L-Asparagine + L-Glutamate (R00578, EC 6.3.5.4). Catalysed by asparagine synthase (glutamine-hydrolysing): A6B44_01060.
ITP <=> IMP. ITP + H2O <=> IMP + Diphosphate (R00720, EC 3.6.1.66). Catalysed by XTP/dITP diphosphohydrolase: A6B44_04635; nucleoside triphosphate diphosphatase: A6B44_04490.
ITP <=> IDP. ATP + IDP <=> ADP + ITP (R00722, EC 2.7.4.6). Catalysed by nucleoside-diphosphate kinase: A6B44_03285.
D-Ribose <=> D-Ribose 5-phosphate. ATP + D-Ribose <=> ADP + D-Ribose 5-phosphate (R01051, EC 2.7.1.15). Catalysed by ribokinase: A6B44_09685.
ADP-ribose <=> D-Ribose 5-phosphate. ADP-ribose + H2O <=> AMP + D-Ribose 5-phosphate (R01054, EC 3.6.1.13, 3.6.1.-). Catalysed by ADP-ribose diphosphatase: nudF (A6B44_10605).
Acyl-[acyl-carrier protein] <=> trans-2,3-Dehydroacyl-[acyl-carrier protein]. Acyl-[acyl-carrier protein] + NADP+ <=> trans-2,3-Dehydroacyl-[acyl-carrier protein] + NADPH + H+ (R01404, EC 1.3.1.10). Catalysed by enoyl-[acyl-carrier protein] reductase I: A6B44_02425.
Deoxycytidine <=> dCMP. dCMP + H2O <=> Deoxycytidine + Orthophosphate (R01664, EC 3.1.3.5, 3.1.3.-). Catalysed by 5'/3'-nucleotidase: A6B44_08490; pyrimidine 5'-nucleotidase: A6B44_06260; 5'-nucleotidase / UDP-sugar diphosphatase: ushA.
Pyridoxal <=> Pyridoxamine. Pyridoxamine + H2O + Oxygen <=> Pyridoxal + Ammonia + Hydrogen peroxide (R01710, EC 1.4.3.5). Catalysed by pyridoxamine 5'-phosphate oxidase: A6B44_06935.
Pyridoxal <=> Pyridoxine. Pyridoxine + Oxygen <=> Pyridoxal + Hydrogen peroxide (R01711, EC 1.4.3.5). Catalysed by pyridoxamine 5'-phosphate oxidase: A6B44_06935.
(R)-S-Lactoylglutathione <=> (R)-Lactate. (R)-S-Lactoylglutathione + H2O <=> Glutathione + (R)-Lactate (R01736, EC 3.1.2.6). Catalysed by hydroxyacylglutathione hydrolase: A6B44_06060, A6B44_07245.
Imidazole-4-acetaldehyde <=> Imidazole-4-acetate. Imidazole-4-acetaldehyde + NAD+ + H2O <=> Imidazole-4-acetate + NADH + H+ (R04065, EC 1.2.1.3). Catalysed by aldehyde dehydrogenase (NAD+): A6B44_04695.
Nicotinamide-beta-riboside <=> Nicotinamide. Nicotinamide-beta-riboside + Orthophosphate <=> Nicotinamide + alpha-D-Ribose 1-phosphate (R02294, EC 2.4.2.1). Catalysed by purine-nucleoside phosphorylase: A6B44_07065.
Nicotinamide-beta-riboside <=> Nicotinamide D-ribonucleotide. Nicotinamide D-ribonucleotide + H2O <=> Nicotinamide-beta-riboside + Orthophosphate (R02323, EC 3.1.3.5). Catalysed by 5'/3'-nucleotidase: A6B44_08490; 5'-nucleotidase / UDP-sugar diphosphatase: ushA.
Nicotinamide D-ribonucleotide <=> NAD+. NAD+ + H2O <=> AMP + Nicotinamide D-ribonucleotide (R00103, EC 3.6.1.22, 3.6.1.9). Catalysed by NAD+ diphosphatase: A6B44_08300; nucleoside triphosphate diphosphatase: A6B44_04490.
Nicotinamide D-ribonucleotide <=> NAD+. ATP + Nicotinamide D-ribonucleotide <=> Diphosphate + NAD+ (R00137, EC 2.7.7.1). Catalysed by HTH-type transcriptional regulator, transcriptional repressor of NAD biosynthesis genes: A6B44_03120.
Nicotinamide D-ribonucleotide <=> Nicotinamide. Nicotinamide D-ribonucleotide + Diphosphate <=> Nicotinamide + 5-Phospho-alpha-D-ribose 1-diphosphate (R01271, EC 2.4.2.12). Catalysed by nicotinamide phosphoribosyltransferase: A6B44_01175.
Nicotinamide-beta-riboside <=> Nicotinamide D-ribonucleotide. ATP + Nicotinamide-beta-riboside <=> ADP + Nicotinamide D-ribonucleotide (R02324, EC 2.7.1.22). Catalysed by HTH-type transcriptional regulator, transcriptional repressor of NAD biosynthesis genes: A6B44_03120.
Deoxycytidine <=> Deoxyuridine. Deoxycytidine + H2O <=> Deoxyuridine + Ammonia (R02485, EC 3.5.4.5). Catalysed by cytidine deaminase: A6B44_01165.
Deoxyuridine <=> dUMP. ATP + Deoxyuridine <=> ADP + dUMP (R02099, EC 2.7.1.21). Catalysed by thymidine kinase: A6B44_04690.
Deoxyuridine <=> dUMP. dUMP + H2O <=> Deoxyuridine + Orthophosphate (R02102, EC 3.1.3.5, 3.1.3.-). Catalysed by 5'/3'-nucleotidase: A6B44_08490; pyrimidine 5'-nucleotidase: A6B44_06260; 5'-nucleotidase / UDP-sugar diphosphatase: ushA.
Deoxyuridine <=> Uracil. Deoxyuridine + Orthophosphate <=> Uracil + 2-Deoxy-D-ribose 1-phosphate (R02484, EC 2.4.2.3, 2.4.2.1). Catalysed by uridine phosphorylase: A6B44_09845; purine-nucleoside phosphorylase: A6B44_07065.
(R)-S-Lactoylglutathione <=> Methylglyoxal. (R)-S-Lactoylglutathione <=> Glutathione + Methylglyoxal (R02530, EC 4.4.1.5). Catalysed by lactoylglutathione lyase: A6B44_02625.
beta-D-Fructose 6-phosphate <=> alpha-D-Glucose 6-phosphate. alpha-D-Glucose 6-phosphate <=> beta-D-Fructose 6-phosphate (R02740, EC 5.3.1.9). Catalysed by glucose-6-phosphate isomerase: A6B44_07830.
2-Deoxy-D-ribose 5-phosphate <=> D-Glyceraldehyde 3-phosphate. 2-Deoxy-D-ribose 5-phosphate <=> D-Glyceraldehyde 3-phosphate + Acetaldehyde (R01066, EC 4.1.2.4). Catalysed by deoxyribose-phosphate aldolase: A6B44_07070.
2-Deoxy-D-ribose 5-phosphate <=> Deoxyribose. 2-Deoxy-D-ribose 5-phosphate + ADP <=> Deoxyribose + ATP (R02750, EC 2.7.1.15). Catalysed by ribokinase: A6B44_09685.
3-Oxoacyl-[acyl-carrier protein] <=> (3R)-3-Hydroxyacyl-[acyl-carrier protein]. (3R)-3-Hydroxyacyl-[acyl-carrier protein] + NADP+ <=> 3-Oxoacyl-[acyl-carrier protein] + NADPH + H+ (R02767, EC 1.1.1.100). Catalysed by 3-oxoacyl-[acyl-carrier protein] reductase: fabG.
(3R)-3-Hydroxyacyl-[acyl-carrier protein] <=> trans-2,3-Dehydroacyl-[acyl-carrier protein]. (3R)-3-Hydroxyacyl-[acyl-carrier protein] <=> trans-2,3-Dehydroacyl-[acyl-carrier protein] + H2O (R10208, EC 4.2.1.59). Catalysed by 3-hydroxyacyl-[acyl-carrier protein] dehydratase / trans-2-decenoyl-[acyl-carrier protein] isomerase: A6B44_08595; 3-hydroxyacyl-[acyl-carrier-protein] dehydratase: A6B44_06125.
UDP-N-acetylmuramoyl-L-alanine <=> UDP-N-acetylmuramoyl-L-alanyl-D-glutamate. ATP + UDP-N-acetylmuramoyl-L-alanine + D-Glutamate <=> ADP + Orthophosphate + UDP-N-acetylmuramoyl-L-alanyl-D-glutamate (R02783, EC 6.3.2.9). Catalysed by UDP-N-acetylmuramoylalanine--D-glutamate ligase: murD (A6B44_07405).
UDP-N-acetylmuramoyl-L-alanyl-gamma-D-glutamyl-L-lysine <=> UDPMurNAc(oyl-L-Ala-D-gamma-Glu-L-Lys-D-Ala-D-Ala). ATP + UDP-N-acetylmuramoyl-L-alanyl-gamma-D-glutamyl-L-lysine + D-Alanyl-D-alanine <=> ADP + Orthophosphate + UDPMurNAc(oyl-L-Ala-D-gamma-Glu-L-Lys-D-Ala-D-Ala) (R04573, EC 6.3.2.10). Catalysed by UDP-N-acetylmuramoyl-tripeptide--D-alanyl-D-alanine ligase: murF.
UDPMurNAc(oyl-L-Ala-D-gamma-Glu-L-Lys-D-Ala-D-Ala) <=> MurAc(oyl-L-Ala-D-gamma-Glu-L-Lys-D-Ala-D-Ala)-diphospho-undecaprenol. UDPMurNAc(oyl-L-Ala-D-gamma-Glu-L-Lys-D-Ala-D-Ala) + di-trans,poly-cis-Undecaprenyl phosphate <=> UMP + MurAc(oyl-L-Ala-D-gamma-Glu-L-Lys-D-Ala-D-Ala)-diphospho-undecaprenol (R05629, EC 2.7.8.13). Catalysed by phospho-N-acetylmuramoyl-pentapeptide-transferase: A6B44_07545.
MurAc(oyl-L-Ala-D-gamma-Glu-L-Lys-D-Ala-D-Ala)-diphospho-undecaprenol <=> Undecaprenyl-diphospho-N-acetylmuramoyl-(N-acetylglucosamine)-L-alanyl-gamma-D-glutamyl-L-lysyl-D-alanyl-D-alanine. MurAc(oyl-L-Ala-D-gamma-Glu-L-Lys-D-Ala-D-Ala)-diphospho-undecaprenol + UDP-N-acetyl-alpha-D-glucosamine <=> Undecaprenyl-diphospho-N-acetylmuramoyl-(N-acetylglucosamine)-L-alanyl-gamma-D-glutamyl-L-lysyl-D-alanyl-D-alanine + UDP (R05662, EC 2.4.1.227). Catalysed by UDP-N-acetylglucosamine--N-acetylmuramyl-(pentapeptide) pyrophosphoryl-undecaprenol N-acetylglucosamine transferase: A6B44_07395.
XTP <=> Xanthosine 5'-phosphate. XTP + H2O <=> Xanthosine 5'-phosphate + Diphosphate (R02720, EC 3.6.1.66). Catalysed by XTP/dITP diphosphohydrolase: A6B44_04635.
Pantetheine <=> Pantetheine 4'-phosphate. ATP + Pantetheine <=> ADP + Pantetheine 4'-phosphate (R02971, EC 2.7.1.33). Catalysed by type I pantothenate kinase: A6B44_00410.
UDP-N-acetylmuramoyl-L-alanine <=> UDP-N-acetylmuramate. ATP + UDP-N-acetylmuramate + L-Alanine <=> ADP + Orthophosphate + UDP-N-acetylmuramoyl-L-alanine (R03193, EC 6.3.2.8). Catalysed by UDP-N-acetylmuramate--alanine ligase: A6B44_07390.
4-Trimethylammoniobutanal <=> 4-Trimethylammoniobutanoate. 4-Trimethylammoniobutanal + NAD+ + H2O <=> 4-Trimethylammoniobutanoate + NADH + H+ (R03283, EC 1.2.1.3). Catalysed by aldehyde dehydrogenase (NAD+): A6B44_04695.
3-Hydroxyphenylacetate <=> 3,4-Dihydroxyphenylacetate. 3-Hydroxyphenylacetate + Oxygen + NADH + H+ <=> 3,4-Dihydroxyphenylacetate + NAD+ + H2O (R03299, EC 1.14.14.9). Catalysed by flavin reductase (NADH): hpaC.
2',3'-Cyclic AMP <=> 3'-AMP. 2',3'-Cyclic AMP + H2O <=> 3'-AMP (R03537, EC 3.1.4.16). Catalysed by 2',3'-cyclic-nucleotide 2'-phosphodiesterase / 3'-nucleotidase: A6B44_00885.
3'-AMP <=> Adenosine. 3'-AMP + H2O <=> Adenosine + Orthophosphate (R01562, EC 3.1.3.6). Catalysed by 2',3'-cyclic-nucleotide 2'-phosphodiesterase / 3'-nucleotidase: A6B44_00885; 5'/3'-nucleotidase: A6B44_08490.
2',3'-Cyclic UMP <=> 3'-UMP. 2',3'-Cyclic UMP + H2O <=> 3'-UMP (R03538, EC 3.1.4.16). Catalysed by 2',3'-cyclic-nucleotide 2'-phosphodiesterase / 3'-nucleotidase: A6B44_00885.
3'-UMP <=> Uridine. 3'-UMP + H2O <=> Uridine + Orthophosphate (R01877, EC 3.1.3.6). Catalysed by 2',3'-cyclic-nucleotide 2'-phosphodiesterase / 3'-nucleotidase: A6B44_00885; 5'/3'-nucleotidase: A6B44_08490.
Glutaminyl-tRNA <=> L-Glutamine. ATP + L-Glutamine + tRNA(Gln) <=> AMP + Diphosphate + Glutaminyl-tRNA (R03652, EC 6.1.1.18). Catalysed by glutaminyl-tRNA synthetase: A6B44_01720.
2',3'-Cyclic CMP <=> 3'-CMP. 2',3'-Cyclic CMP + H2O <=> 3'-CMP (R03929, EC 3.1.4.16). Catalysed by 2',3'-cyclic-nucleotide 2'-phosphodiesterase / 3'-nucleotidase: A6B44_00885.
3'-CMP <=> Cytidine. 3'-CMP + H2O <=> Cytidine + Orthophosphate (R02370, EC 3.1.3.6). Catalysed by 2',3'-cyclic-nucleotide 2'-phosphodiesterase / 3'-nucleotidase: A6B44_00885; 5'/3'-nucleotidase: A6B44_08490.
5-Hydroxyindoleacetaldehyde <=> 5-Hydroxyindoleacetate. 5-Hydroxyindoleacetaldehyde + NAD+ + H2O <=> 5-Hydroxyindoleacetate + H+ + NADH (R04903, EC 1.2.1.3). Catalysed by aldehyde dehydrogenase (NAD+): A6B44_04695.
L-Selenocystathionine <=> Selenohomocysteine. L-Selenocystathionine + H2O <=> Selenohomocysteine + Ammonia + Pyruvate (R04941, EC 4.4.1.13). Catalysed by cysteine-S-conjugate beta-lyase: A6B44_00610.
L-Selenomethionine <=> Selenomethionyl-tRNA(Met). ATP + L-Selenomethionine + tRNA(Met) <=> AMP + Diphosphate + Selenomethionyl-tRNA(Met) (R04773, EC 6.1.1.10). Catalysed by methionyl-tRNA synthetase: metG (A6B44_03140).
2',3'-Cyclic GMP <=> Guanosine 3'-phosphate. 2',3'-Cyclic GMP + H2O <=> Guanosine 3'-phosphate (R05135, EC 3.1.4.16). Catalysed by 2',3'-cyclic-nucleotide 2'-phosphodiesterase / 3'-nucleotidase: A6B44_00885.
Guanosine 3'-phosphate <=> Guanosine. Guanosine 3'-phosphate + H2O <=> Guanosine + Orthophosphate (R02148, EC 3.1.3.6). Catalysed by 2',3'-cyclic-nucleotide 2'-phosphodiesterase / 3'-nucleotidase: A6B44_00885; 5'/3'-nucleotidase: A6B44_08490.
trans-3-Chloroacrylic acid <=> trans-3-Chloroallyl aldehyde. trans-3-Chloroallyl aldehyde + H2O <=> trans-3-Chloroacrylic acid + 2 H+ (R05237, EC 1.2.1.3). Catalysed by aldehyde dehydrogenase (NAD+): A6B44_04695.
cis-3-Chloroacrylic acid <=> cis-3-Chloroallyl aldehyde. cis-3-Chloroallyl aldehyde + H2O <=> cis-3-Chloroacrylic acid + 2 H+ (R05238, EC 1.2.1.3). Catalysed by aldehyde dehydrogenase (NAD+): A6B44_04695.
Chloroacetic acid <=> Chloroacetaldehyde. Chloroacetaldehyde + NAD+ + H2O <=> Chloroacetic acid + NADH + H+ (R05286, EC 1.2.1.3). Catalysed by aldehyde dehydrogenase (NAD+): A6B44_04695.
L-Allothreonine <=> Glycine. L-Allothreonine <=> Glycine + Acetaldehyde (R06171, EC 4.1.2.48). Catalysed by threonine aldolase: A6B44_01715.
N-Acetyl-D-galactosamine <=> N-Acetyl-D-galactosamine 6-phosphate. N-Acetyl-D-galactosamine + Protein N(pi)-phospho-L-histidine <=> N-Acetyl-D-galactosamine 6-phosphate + Protein histidine (R08366, EC 2.7.1.-). Catalysed by N-acetylgalactosamine PTS system EIIA component: A6B44_09970; N-acetylgalactosamine PTS system EIIB component: A6B44_09985; N-acetylgalactosamine PTS system EIIC component: A6B44_09980; N-acetylgalactosamine PTS system EIID component: A6B44_09975.
D-Galactosamine <=> D-Galactosamine 6-phosphate. D-Galactosamine + Protein N(pi)-phospho-L-histidine <=> D-Galactosamine 6-phosphate + Protein histidine (R08367, EC 2.7.1.-). Catalysed by N-acetylgalactosamine PTS system EIIA component: A6B44_09970; galactosamine PTS system EIIB component: A6B44_08530; galactosamine PTS system EIIC component: A6B44_08525; galactosamine PTS system EIID component: A6B44_08520.
FADH2 <=> FAD. FADH2 + NAD+ <=> FAD + NADH + H+ (R09748, EC 1.5.1.36). Catalysed by flavin reductase (NADH): hpaC.
Reduced riboflavin <=> Riboflavin. Reduced riboflavin + NAD+ <=> Riboflavin + NADH + H+ (R09750, EC 1.5.1.36). Catalysed by flavin reductase (NADH): hpaC.
1D-chiro-Inositol <=> 1-Keto-D-chiro-inositol. 1D-chiro-Inositol + NAD+ <=> 1-Keto-D-chiro-inositol + NADH + H+ (R09951, EC 1.1.1.369). Catalysed by myo-inositol 2-dehydrogenase / D-chiro-inositol 1-dehydrogenase: A6B44_02905.
Propan-2-ol <=> Acetone. Acetone + NADPH + H+ <=> Propan-2-ol + NADP+ (R01550, EC 1.1.1.80). Catalysed by isopropanol dehydrogenase (NADP+): A6B44_02175.
L-Allothreonine <=> L-2-Amino-3-oxobutanoic acid. L-Allothreonine + NADP+ <=> L-2-Amino-3-oxobutanoic acid + NADPH + H+ (R10851, EC 1.1.1.381). Catalysed by 3-hydroxy acid dehydrogenase / malonic semialdehyde reductase: A6B44_01485.
(S)-2-Aminobutanoate <=> 2-Oxobutanoate. (S)-2-Aminobutanoate + 2-Oxoglutarate <=> 2-Oxobutanoate + L-Glutamate (R10991, EC 2.6.1.42). Catalysed by branched-chain amino acid aminotransferase: A6B44_06785.
H. pylori KDO2-lipid IVA <=> Stearoyl-KDO2-lipid IVA. Octadecanoyl-[acyl-carrier protein] + H. pylori KDO2-lipid IVA <=> Stearoyl-KDO2-lipid IVA + Acyl-carrier protein (R12193, EC 2.3.1.-). Catalysed by Kdo2-lipid IVA lauroyltransferase/acyltransferase: A6B44_05715.
Acyl-[acyl-carrier protein] + Malonyl-[acyl-carrier protein] <=> 3-Oxoacyl-[acyl-carrier protein] + CO2 + Acyl-carrier protein (R02768, EC 2.3.1.41). Catalysed by 3-oxoacyl-[acyl-carrier-protein] synthase I: A6B44_07030.

Other genes on the map
A6B44_09050: hypothetical protein [K02107]
A6B44_00040: F0F1 ATP synthase subunit A [K02108]
A6B44_00030: F0F1 ATP synthase subunit B [K02109]
A6B44_00035: F0F1 ATP synthase subunit C [K02110]
A6B44_00020: F0F1 ATP synthase subunit alpha [K02111; EC 7.1.2.2, 7.2.2.1]
A6B44_00010: F0F1 ATP synthase subunit beta [K02112; EC 7.1.2.2, 7.2.2.1]
A6B44_00025: ATP synthase F1 subunit delta [K02113]
A6B44_00005: F0F1 ATP synthase subunit epsilon [K02114]
A6B44_00015: F0F1 ATP synthase subunit gamma [K02115]
A6B44_02055: glucosamine-6-phosphate deaminase [K02564; EC 3.5.99.6]
A6B44_10555: lipopolysaccharide heptosyltransferase 1 [K02841; EC 2.4.99.23]
A6B44_10550: lipopolysaccharide heptosyltransferase II [K02843; EC 2.4.99.24]
A6B44_05535: nitrate reductase [K03532]
A6B44_05525: molecular chaperone TorD [K03533]
A6B44_07560: cell division protein FtsI [K03587; EC 3.4.16.4]
A6B44_05890: monofunctional biosynthetic peptidoglycan transglycosylase [K03814; EC 2.4.99.28]
A6B44_08070: penicillin-binding protein [K05366; EC 2.4.99.28, 3.4.16.4]
A6B44_10075: penicillin-binding protein 2 [K05515; EC 3.4.16.4]
A6B44_10060: serine-type D-Ala-D-Ala carboxypeptidase [K07258; EC 3.4.16.4]
A6B44_08835: alpha-hydroxy-acid oxidizing enzyme [K29125; EC 1.1.5.15]

Name of this pathway: Metabolic pathways - Phocoenobacter skyensis
KEGG pathway psky01100

Modules complete in this genome
Valine/isoleucine biosynthesis, pyruvate => valine / 2-oxobutanoate => isoleucine (M00019)
Serine biosynthesis, glycerate-3P => serine (M00020)
Cysteine biosynthesis, serine => cysteine (M00021)
Shikimate pathway, phosphoenolpyruvate + erythrose-4P => chorismate (M00022)
Tetrahydrofolate biosynthesis, GTP => THF (M00126)
Fumarate reductase, prokaryotes (M00150)
Adenine ribonucleotide biosynthesis, IMP => ADP,ATP (M00049)
Guanine ribonucleotide biosynthesis, IMP => GDP,GTP (M00050)
Pyrimidine ribonucleotide biosynthesis, UMP => UDP/UTP,CDP/CTP (M00052)
Deoxyribonucleotide biosynthesis, ADP/GDP/CDP/UDP => dATP/dGTP/dCTP/dUTP (M00053)
beta-Oxidation, acyl-CoA synthesis (M00086)
KDO2-lipid A biosynthesis, Raetz pathway, LpxL-LpxM type (M00060)
CMP-KDO biosynthesis, ribulose-5P => CMP-KDO (M00063)
ADP-LDmanHep biosynthesis, sedoheptulose-7P => ADP-LDmanHep (M00064)
Citrate cycle, first carbon oxidation, oxaloacetate => 2-oxoglutarate (M00010)
Citrate cycle, second carbon oxidation, 2-oxoglutarate => oxaloacetate (M00011)
Glycolysis, core module involving three-carbon compounds (M00002)
Gluconeogenesis, oxaloacetate => fructose-6P (M00003)
Pentose phosphate pathway (Pentose phosphate cycle) (M00004)
PRPP biosynthesis, ribose-5P => PRPP (M00005)
Pentose phosphate pathway, oxidative phase, glucose-6P => ribulose-5P (M00006)
Menaquinone biosynthesis, chorismate (+ polyprenyl-PP) => menaquinol (M00116)
Pentose phosphate pathway, non-oxidative phase, fructose-6P => ribose-5P (M00007)
Citrate cycle (TCA cycle, Krebs cycle) (M00009)
Proline biosynthesis, glutamate => proline (M00015)
Threonine biosynthesis, aspartate => homoserine => threonine (M00018)
Coenzyme A biosynthesis, pantothenate => CoA (M00120)
Ascorbate degradation, ascorbate => D-xylulose-5P (M00550)
Betaine biosynthesis, choline => betaine (M00555)
Galactose degradation, Leloir pathway, galactose => alpha-D-glucose-1P (M00632)
UDP-Gal biosynthesis, Gal => UDP-Gal (M00554)
Isoleucine biosynthesis, threonine => 2-oxobutanoate => isoleucine (M00570)
F-type ATPase, prokaryotes and chloroplasts (M00157)
Phosphate acetyltransferase-acetate kinase pathway, acetyl-CoA => acetate (M00579)
Leucine biosynthesis, 2-oxoisovalerate => 2-oxoisocaproate (M00432)
Fatty acid biosynthesis, initiation (M00082)
Fatty acid biosynthesis, elongation (M00083)
CAM (Crassulacean acid metabolism), dark (M00168)
Pyruvate oxidation, pyruvate => acetyl-CoA (M00307)
Phosphatidylethanolamine (PE) biosynthesis, PA => PS => PE (M00093)
Lipoic acid biosynthesis, plants and bacteria, octanoyl-ACP => dihydrolipoyl-E2/H (M00881)
Molybdenum cofactor biosynthesis, GTP => molybdenum cofactor (M00880)
Pyrimidine deoxyribonucleotide biosynthesis, UDP => dTTP (M00938)
Proline degradation, proline => glutamate (M00970)
UDP-GlcNAc biosynthesis, prokaryotes, Fru-6P => UDP-GlcNAc (M00909)
Pyridoxal phosphate biosynthesis, R5P + glyceraldehyde-3P + glutamine => pyridoxal-P (M00916)
UDP-GalNAcA biosynthesis, UDP-GlcNAc => UDP-GalNAcA (M01036)
